Terpenoid backbone biosynthesis in Chloracidobacterium thermophilum (strain B)
Subsystem of Path2Models BMID000000141845, a genome-scale metabolic model of Chloracidobacterium thermophilum (strain B). It holds 24 reactions and 26 genes.
The model assigns no subsystems; reactions are grouped by the KEGG pathway of their KEGG reaction, so a group may be only a fragment of its pathway. Arrows are two-way because the pipeline did not curate directions.

- CoA + acetoacetyl-CoA(4-) <-> 2 acetyl-CoA(4-) in the intracellular. Acetyl-CoA:acetyl-CoA C-acetyltransferase (EC 2.3.1.16, 2.3.1.9), encoded by Cabther_A1856 or Cabther_B0569. KEGG R00238.
- H(+) + 4-CDP-2-C-methyl-D-erythritol 2-phosphate + ADP <-> 4-CDP-2-C-methyl-D-erythritol(2-) + ATP in the intracellular. ATP:4-(Cytidine 5'-diphospho)-2-C-methyl-D-erythritol 2-phosphotransferase (EC 2.7.1.148), encoded by Cabther_A1646 or MetaCyc_GHDQ_1646_MONOMER. KEGG R05634.
- H(+) + diphosphate(3-) + 4-CDP-2-C-methyl-D-erythritol(2-) <-> H(+) + 2-C-methyl-D-erythritol 4-phosphate(2-) + CTP(3-) in the intracellular. CTP: 2-C-Methyl-D-erythritol 4-phosphate cytidylyltransferase (EC 2.7.7.60), encoded by Cabther_A0276 or MetaCyc_GHDQ_276_MONOMER. KEGG R05633.
- H(+) + NADPH + 1-deoxy-D-xylulose 5-phosphate(2-) <-> 2-C-methyl-D-erythritol 4-phosphate(2-) + NADP(+) in the intracellular. 1-Deoxy-D-xylulose-5-phosphate isomeroreductase (EC 1.1.1.267), encoded by Cabther_A1992 or MetaCyc_GHDQ_1992_MONOMER. KEGG R05688.
- 2 H(+) + (3S)-3-hydroxy-3-methylglutaryl-CoA(5-) + 2 NADPH <-> CoA + (R)-mevalonate + 2 NADP(+) in the intracellular. (R)-Mevalonate:NADP+ oxidoreductase (CoA acylating) (EC 1.1.1.34), encoded by Cabther_B0332 or MetaCyc_GHDQ_2605_MONOMER. KEGG R02082.
- 2 H(+) + 2 NADH(2-) + (3S)-3-hydroxy-3-methylglutaryl-CoA(5-) <-> CoA + (R)-mevalonate + 2 NAD(+) in the intracellular. (R)-Mevalonate:NAD+ oxidoreductase (CoA-acetylating) (EC 1.1.1.88), encoded by Cabther_B0332 or MetaCyc_GHDQ_2605_MONOMER. KEGG R02081.
- H(+) + (R)-5-phosphonatomevalonate(3-) + ADP <-> ATP + (R)-mevalonate in the intracellular. ATP:(R)-mevalonate 5-phosphotransferase (EC 2.7.1.36), no gene assigned. KEGG R02245.
- Dimethylallyl diphosphate + H2O + NAD(+) <-> H(+) + NADH(2-) + 1-hydroxy-2-methyl-2-(E)-butenyl 4-diphosphate in the intracellular. R08210 (EC 1.17.1.2), encoded by Cabther_A1767 or Cabther_B0034. KEGG R08210.
- H(+) + 2-C-methyl-D-erythritol 2,4-cyclic diphosphate(2-) + 2 reduced ferredoxin <-> 2 oxidized ferredoxin + H2O + 1-hydroxy-2-methyl-2-(E)-butenyl 4-diphosphate in the intracellular. (E)-4-hydroxy-3-methylbut-2-en-1-yl-diphosphate:oxidized ferredoxin oxidoreductase (hydrating) (EC 1.17.7.1), encoded by Cabther_A0947 or MetaCyc_GHDQ_947_MONOMER. KEGG R08689.
- Dimethylallyl diphosphate + H2O + NADP(+) <-> H(+) + NADPH + 1-hydroxy-2-methyl-2-(E)-butenyl 4-diphosphate in the intracellular. dimethyallyl diphosphate:NADP+ oxidoreductase (EC 1.17.1.2), encoded by Cabther_A1767 or Cabther_B0034 or MetaCyc_GHDQ_2307_MONOMER. KEGG R07219.
- H2O + NADP(+) + Isopentenyl diphosphate <-> H(+) + NADPH + 1-hydroxy-2-methyl-2-(E)-butenyl 4-diphosphate in the intracellular. isopentenyl-diphosphate:NAD(P)+ oxidoreductase (EC 1.17.1.2), encoded by Cabther_A1767 or Cabther_B0034 or MetaCyc_GHDQ_2307_MONOMER. KEGG R05884.
- H2O + NAD(+) + Isopentenyl diphosphate <-> H(+) + NADH(2-) + 1-hydroxy-2-methyl-2-(E)-butenyl 4-diphosphate in the intracellular. isopentenyl-diphosphate:NAD+ oxidoreductase (EC 1.17.1.2), encoded by Cabther_A1767 or Cabther_B0034. KEGG R08209.
- H(+) + Geranylgeranyl diphosphate + 3 NADPH <-> 3 NADP(+) + Phytyl diphosphate in the intracellular. geranylgeranyl reductase (EC 1.3.1.83), encoded by Cabther_A0150 or MetaCyc_GHDQ_150_MONOMER. KEGG R02063.
- H(+) + (2E,6E)-farnesal + NADPH <-> (2E,6E)-farnesol + NADP(+) in the intracellular. 2-trans,6-trans-farnesol:NADP+ 1-oxidoreductase (EC 1.1.1.216), no gene assigned. KEGG R03264.
- 4-CDP-2-C-methyl-D-erythritol 2-phosphate <-> 2-C-methyl-D-erythritol 2,4-cyclic diphosphate(2-) + CMP in the intracellular. 2-Phospho-4-(cytidine 5'-diphospho)-2-C-methyl-D-erythritol CMP-lyase (cyclizing) (EC 4.6.1.12), encoded by Cabther_A1660 or MetaCyc_GHDQ_1660_MONOMER. KEGG R05637.
- H2O + S-Farnesyl protein <-> a peptide + Protein C-terminal S-farnesyl-L-cysteine in the intracellular. CAAX protease (EC 3.4.22.-, 3.4.24.84), encoded by Cabther_A1471. KEGG R09845.
- Dimethylallyl diphosphate <-> Isopentenyl diphosphate in the intracellular. Isopentenyl-diphosphate delta3-delta2-isomerase (EC 5.3.3.2), no gene assigned. KEGG R01123.
- Dimethylallyl diphosphate + Isopentenyl diphosphate <-> Geranyl diphosphate + diphosphate(3-) in the intracellular. GPPSYN-RXN (EC 2.5.1.1, 2.5.1.10, 2.5.1.29), encoded by Cabther_A0167 or Cabther_A2268 or MetaCyc_GHDQ_2268_MONOMER. KEGG R01658.
- Geranyl diphosphate + Isopentenyl diphosphate <-> diphosphate(3-) + Farnesyl diphosphate in the intracellular. Geranyl-diphosphate:isopentenyl-diphosphate geranyltrans-transferase (EC 2.5.1.1, 2.5.1.10, 2.5.1.29), encoded by Cabther_A0167 or Cabther_A2268 or MetaCyc_GHDQ_2268_MONOMER. KEGG R02003.
- Farnesyl diphosphate + 8 Isopentenyl diphosphate <-> 8 diphosphate(3-) + Undecaprenyl diphosphate in the intracellular. (2E,6E)-farnesyl-diphosphate:isopentenyl-diphosphate cistransferase (adding 8 isopentenyl units) (EC 2.5.1.31), encoded by Cabther_A2103 or MetaCyc_GHDQ_2103_MONOMER. KEGG R06447.
- Farnesyl diphosphate + Isopentenyl diphosphate <-> diphosphate(3-) + Geranylgeranyl diphosphate in the intracellular. trans,trans-Farnesyl-diphosphate:isopentenyl-diphosphate farnesyltranstransferase (EC 2.5.1.29), encoded by Cabther_A0167 or Cabther_A2268 or MetaCyc_GHDQ_167_MONOMER. KEGG R02061.
- H(+) + CO(2) + ADP + Isopentenyl diphosphate + phosphate <-> ATP + (R)-Mevalonate-5-diphosphate in the intracellular. ATP:(R)-5-diphosphomevalonate carboxy-lyase (adding ATP; isopentenyl-diphosphate-forming) (EC 4.1.1.33), no gene assigned. KEGG R01121.
- (R)-Mevalonate-5-diphosphate + ADP <-> H(+) + ATP + (R)-5-phosphonatomevalonate(3-) in the intracellular. ATP:(R)-5-phosphomevalonate phosphotransferase (EC 2.7.4.2), no gene assigned. KEGG R03245.
- H(+) + pyruvate + D-glyceraldehyde 3-phosphate <-> CO(2) + 1-deoxy-D-xylulose 5-phosphate(2-) in the intracellular. 1-Deoxy-D-xylulose-5-phosphate pyruvate-lyase (carboxylating) (EC 2.2.1.7), no gene assigned. KEGG R05636.